Organism: Mus musculus
Category: Metabolite Pathway / Metabolic

Description
A triglyceride (TG, triacylglycerol, TAG, or triacylglyceride) is an ester derived from glycerol and three fatty acids. Triglycerides are the main constituents of body fat in humans and other animals, as well as vegetable fat. They are also present in the blood to enable the bidirectional transference of adipose fat and blood glucose from the liver, and are a major component of human skin oils (Wikipedia). De novo biosynthesis of triglycerides is also known as the phosphatidic acid pathway, and it is mainly associated with the liver and adipose tissue. All membrane-localized enzymes are coloured dark green in the image. First, dihydroxyacetone phosphate (or glycerone phosphate) from glycolysis is used by the cytosolic enzyme glycerol-3-phosphate dehydrogenase [NAD(+)] to synthesize sn-glycerol 3-phosphate. Second, the mitochondrial outer membrane enzyme glycerol-3-phosphate acyltransferase esterifies an acyl-group to the sn-1 position of sn-glycerol 3-phosphate to form 1-acyl-sn-glycerol 3-phosphate (lysophosphatidic acid or LPA). The next three steps are localized to the endoplasmic reticulum membrane. The enzyme 1-acyl-sn-glycerol-3-phosphate acyltransferase converts LPA into phosphatidic acid (1,2-diacyl-sn-glycerol 3-phosphate) by esterifying an acyl-group to the sn-2 position of the glycerol backbone. Next, magnesium-dependent phosphatidate phosphatase catalyzes the conversion of phosphatidic acid into diacylglycerol. Last, the enzyme diacylglycerol O-acyltransferase synthesizes triacylglycerol from diacylglycerol and a fatty acyl-CoA.

Steps
1. NADH + Dihydroxyacetone phosphate + Hydrogen Ion => NAD + Glycerol 3-phosphate; catalysed by Glycerol-3-phosphate dehydrogenase [NAD(+)], cytoplasmic (Gpd1)
2. Dihomo-gamma-Linolenoyl-CoA + Glycerol 3-phosphate => Coenzyme A + LPA(20:3(8Z,11Z,14Z)/0:0); catalysed by Glycerol-3-phosphate acyltransferase 1, mitochondrial (Gpam)
3. Transport: LPA(20:3(8Z,11Z,14Z)/0:0) [Mitochondrial Outer Membrane] => LPA(20:3(8Z,11Z,14Z)/0:0) [Endoplasmic Reticulum Membrane]
4. Docosahexaenoyl-CoA + LPA(20:3(8Z,11Z,14Z)/0:0) => Coenzyme A + PA(20:3(8Z,11Z,14Z)/22:6(4Z,7Z,10Z,13Z,16Z,19Z)); catalysed by 1-acyl-sn-glycerol-3-phosphate acyltransferase beta (Agpat2)
5. Water + PA(20:3(8Z,11Z,14Z)/22:6(4Z,7Z,10Z,13Z,16Z,19Z)) => DG(20:3(8Z,11Z,14Z)/22:6(4Z,7Z,10Z,13Z,16Z,19Z)/0:0) + Phosphate; catalysed by Phosphatidate phosphatase LPIN1 (Lpin1)
6. Nervonoyl-CoA + DG(20:3(8Z,11Z,14Z)/22:6(4Z,7Z,10Z,13Z,16Z,19Z)/0:0) => Coenzyme A + TG(20:3(8Z,11Z,14Z)/22:6(4Z,7Z,10Z,13Z,16Z,19Z)/24:1(15Z)); catalysed by Diacylglycerol O-acyltransferase 1 (Dgat1)

Linked pathways
Glycolysis via Dihydroxyacetone phosphate

Proteins
Diacylglycerol O-acyltransferase 1 (Dgat1, Q9Z2A7); Glycerol-3-phosphate acyltransferase 1, mitochondrial (Gpam, Q61586); Phosphatidate phosphatase LPIN1 (Lpin1, Q91ZP3); 1-acyl-sn-glycerol-3-phosphate acyltransferase beta (Agpat2, Q8K3K7); Glycerol-3-phosphate dehydrogenase [NAD(+)], cytoplasmic (Gpd1, P13707)

Metabolites
Coenzyme A; DG(20:3(8Z,11Z,14Z)/22:6(4Z,7Z,10Z,13Z,16Z,19Z)/0:0); Dihomo-gamma-Linolenoyl-CoA; Dihydroxyacetone phosphate; Docosahexaenoyl-CoA; Glycerol 3-phosphate; Hydrogen Ion; LPA(20:3(8Z,11Z,14Z)/0:0); NAD; NADH; Nervonoyl-CoA; PA(20:3(8Z,11Z,14Z)/22:6(4Z,7Z,10Z,13Z,16Z,19Z)); Phosphate; TG(20:3(8Z,11Z,14Z)/22:6(4Z,7Z,10Z,13Z,16Z,19Z)/24:1(15Z)); Water

References
PMID 8944226, PMID 3027100, PMID 3755721, PMID 3015943, PMID 11792863, PMID 11138012, PMID 16141072

Pathway: De Novo Triacylglycerol Biosynthesis TG(20:3(8Z,11Z,14Z)/22:6(4Z,7Z,10Z,13Z,16Z,19Z)/24:1(15Z)) (SMP0068036, PW069046)